Organism: Mus musculus
Category: Metabolic

Reactions
1. NADH + Dihydroxyacetone phosphate + Hydrogen Ion => NAD + Glycerol 3-phosphate; catalysed by Glycerol-3-phosphate dehydrogenase [NAD(+)], cytoplasmic (Gpd1)
2. Anteisoheneicosanoyl-CoA + Glycerol 3-phosphate => Coenzyme A + LPA(a-21:0/0:0); catalysed by Glycerol-3-phosphate acyltransferase 1, mitochondrial (Gpam)
3. Transport: LPA(a-21:0/0:0) [Mitochondrial Outer Membrane] => LPA(a-21:0/0:0) [Endoplasmic Reticulum Membrane]
4. Lauroyl-CoA + LPA(a-21:0/0:0) => Coenzyme A + PA(a-21:0/12:0); catalysed by 1-acyl-sn-glycerol-3-phosphate acyltransferase beta (Agpat2)
5. PA(a-21:0/12:0) + Water => DG(a-21:0/12:0/0:0) + Phosphate; catalysed by Phosphatidate phosphatase LPIN1 (Lpin1)
6. DG(a-21:0/12:0/0:0) + Pentadecanoyl-CoA => Coenzyme A + TG(a-21:0/12:0/15:0); catalysed by Diacylglycerol O-acyltransferase 1 (Dgat1)

Linked pathways
Glycolysis via Dihydroxyacetone phosphate

Proteins
Diacylglycerol O-acyltransferase 1 (Dgat1, Q9Z2A7); Glycerol-3-phosphate acyltransferase 1, mitochondrial (Gpam, Q61586); Phosphatidate phosphatase LPIN1 (Lpin1, Q91ZP3); 1-acyl-sn-glycerol-3-phosphate acyltransferase beta (Agpat2, Q8K3K7); Glycerol-3-phosphate dehydrogenase [NAD(+)], cytoplasmic (Gpd1, P13707)

Metabolites
Anteisoheneicosanoyl-CoA; Coenzyme A; DG(a-21:0/12:0/0:0); Dihydroxyacetone phosphate; Glycerol 3-phosphate; Hydrogen Ion; LPA(a-21:0/0:0); Lauroyl-CoA; NAD; NADH; PA(a-21:0/12:0); Pentadecanoyl-CoA; Phosphate; TG(a-21:0/12:0/15:0); Water

Summary
A triglyceride (TG, triacylglycerol, TAG, or triacylglyceride) is an ester derived from glycerol and three fatty acids. Triglycerides are the main constituents of body fat in humans and other animals, as well as vegetable fat. They are also present in the blood to enable the bidirectional transference of adipose fat and blood glucose from the liver, and are a major component of human skin oils (Wikipedia). De novo biosynthesis of triglycerides is also known as the phosphatidic acid pathway, and it is mainly associated with the liver and adipose tissue. All membrane-localized enzymes are coloured dark green in the image. First, dihydroxyacetone phosphate (or glycerone phosphate) from glycolysis is used by the cytosolic enzyme glycerol-3-phosphate dehydrogenase [NAD(+)] to synthesize sn-glycerol 3-phosphate. Second, the mitochondrial outer membrane enzyme glycerol-3-phosphate acyltransferase esterifies an acyl-group to the sn-1 position of sn-glycerol 3-phosphate to form 1-acyl-sn-glycerol 3-phosphate (lysophosphatidic acid or LPA). The next three steps are localized to the endoplasmic reticulum membrane. The enzyme 1-acyl-sn-glycerol-3-phosphate acyltransferase converts LPA into phosphatidic acid (1,2-diacyl-sn-glycerol 3-phosphate) by esterifying an acyl-group to the sn-2 position of the glycerol backbone. Next, magnesium-dependent phosphatidate phosphatase catalyzes the conversion of phosphatidic acid into diacylglycerol. Last, the enzyme diacylglycerol O-acyltransferase synthesizes triacylglycerol from diacylglycerol and a fatty acyl-CoA.

Pathway: De Novo Triacylglycerol Biosynthesis TG(a-21:0/12:0/15:0) (SMP0103058, PW104098)